Pathway: Biosynthesis of secondary metabolites - Flavobacterium kingsejongi (part 2 of 2)
KEGG pathway fki01110
Organism: Flavobacterium kingsejongi (Prokaryotes > Bacteria > Bacteroidota > Flavobacterium)
The steps and any description are KEGG's general ones. This genome's genes are matched to them by orthology.

Further reactions:
- L-Histidine => Hercynine. L-Histidine + 3 S-Adenosyl-L-methionine + H+ <=> Hercynine + 3 S-Adenosyl-L-homocysteine (R01169, EC 2.1.1.44). Catalysed by L-histidine Nalpha-methyltransferase: FK004_03995.
- trans,trans-Farnesyl diphosphate <=> di-trans,poly-cis-Undecaprenyl diphosphate. trans,trans-Farnesyl diphosphate + 8 Isopentenyl diphosphate <=> di-trans,poly-cis-Undecaprenyl diphosphate + 8 Diphosphate (R06447, EC 2.5.1.31). Catalysed by undecaprenyl diphosphate synthase: FK004_01570.
- trans,trans-Farnesyl diphosphate <=> all-trans-Octaprenyl diphosphate. trans,trans-Farnesyl diphosphate + 5 Isopentenyl diphosphate <=> all-trans-Octaprenyl diphosphate + 5 Diphosphate (R09248, EC 2.5.1.90). Catalysed by octaprenyl-diphosphate synthase: FK004_01240.
- Acyl-carrier protein + Malonyl-CoA <=> Malonyl-[acyl-carrier protein]. Malonyl-CoA + Acyl-carrier protein <=> CoA + Malonyl-[acyl-carrier protein] (R01626, EC 2.3.1.39). Catalysed by [acyl-carrier-protein] S-malonyltransferase: FK004_01425.
- Acetyl-CoA <=> Malonyl-CoA. ATP + Acetyl-CoA + HCO3- <=> ADP + Orthophosphate + Malonyl-CoA (R00742, EC 6.4.1.2). Catalysed by acetyl-CoA carboxylase, biotin carboxylase subunit: FK004_02750; acetyl-CoA carboxylase carboxyl transferase subunit alpha: FK004_18575; acetyl-CoA carboxylase carboxyl transferase subunit beta: FK004_07765; acetyl-CoA carboxylase biotin carboxyl carrier protein: FK004_02755.
- Acetaldehyde <=> Acetate. Acetaldehyde + NAD+ + H2O <=> Acetate + NADH + H+ (R00710, EC 1.2.1.3). Catalysed by aldehyde dehydrogenase (NAD+): FK004_15620.
- Acetate <=> Acetyl-CoA. ATP + Acetate + CoA <=> AMP + Diphosphate + Acetyl-CoA (R00235, EC 6.2.1.1). Catalysed by acetyl-CoA synthetase: FK004_14735.
- Propanoyl-CoA + Acetyl-CoA <=> 2-Methylacetoacetyl-CoA. Propanoyl-CoA + Acetyl-CoA <=> CoA + 2-Methylacetoacetyl-CoA (R00927, EC 2.3.1.16). Catalysed by acetyl-CoA acyltransferase: FK004_18215.
- cis-beta-D-Glucosyl-2-hydroxycinnamate <=> cis-2-Hydroxycinnamate. cis-beta-D-Glucosyl-2-hydroxycinnamate + H2O <=> cis-2-Hydroxycinnamate + D-Glucose (R04998, EC 3.2.1.21). Catalysed by beta-glucosidase: FK004_12425, FK004_12435, FK004_15385, FK004_16565, FK004_16650, FK004_17295.
- Acetaldehyde <=> Acetate. Acetaldehyde + NADP+ + H2O <=> Acetate + NADPH + H+ (R00711, EC 1.2.1.-). Catalysed by aldehyde dehydrogenase: FK004_18195.
- Malonyl-CoA <=> Dodecanoyl-[acyl-carrier protein]. Malonyl-CoA + Acetyl-CoA <=> Dodecanoyl-[acyl-carrier protein] (R11671). Catalysed by 3-oxoacyl-[acyl-carrier protein] reductase: FK004_05255, FK004_07170, FK004_10385, FK004_14090; enoyl-[acyl-carrier protein] reductase I: FK004_15880; [acyl-carrier-protein] S-malonyltransferase: FK004_01425.
- L-Aspartate <=> Oxaloacetate. L-Aspartate + 2-Oxoglutarate <=> Oxaloacetate + L-Glutamate (R00355, EC 2.6.1.1). Catalysed by aspartate aminotransferase: FK004_01390, FK004_17065.
- Oxaloacetate <=> Phosphoenolpyruvate. ATP + Oxaloacetate <=> ADP + Phosphoenolpyruvate + CO2 (R00341, EC 4.1.1.49). Catalysed by phosphoenolpyruvate carboxykinase (ATP): FK004_06765.
- Pyruvate <=> Phosphoenolpyruvate. ATP + Pyruvate <=> ADP + Phosphoenolpyruvate (R00200, EC 2.7.1.40). Catalysed by pyruvate kinase: FK004_03415.
- Pyruvate <=> Acetyl-CoA. Pyruvate + CoA + NAD+ <=> Acetyl-CoA + CO2 + NADH + H+ (R00209, EC 1.2.1.104). Catalysed by pyruvate dehydrogenase E1 component subunit alpha: FK004_08215; pyruvate dehydrogenase E1 component subunit beta: FK004_07830; dihydrolipoyl dehydrogenase: FK004_13025, FK004_16150; pyruvate dehydrogenase E2 component (dihydrolipoyllysine-residue acetyltransferase): FK004_08220.
- L-Tyrosine <=> 3-(4-Hydroxyphenyl)pyruvate. L-Tyrosine + 2-Oxoglutarate <=> 3-(4-Hydroxyphenyl)pyruvate + L-Glutamate (R00734, EC 2.6.1.1, 2.6.1.9). Catalysed by aspartate aminotransferase: FK004_01390, FK004_17065; histidinol-phosphate aminotransferase: FK004_18510.
- all-trans-Neurosporene <=> beta-Zeacarotene (R04801, EC 5.5.1.19). Catalysed by lycopene beta-cyclase: FK004_05105.
- Dimethylallyl diphosphate <=> tRNA containing 6-isopentenyladenosine. Dimethylallyl diphosphate + tRNA adenine <=> Diphosphate + tRNA containing 6-isopentenyladenosine (R01122, EC 2.5.1.75). Catalysed by tRNA dimethylallyltransferase: FK004_16245.
- Menaquinone <=> Menaquinol. Menaquinone + H+ + NADH <=> Menaquinol + NAD+ (R02964, EC 1.6.5.2). Catalysed by NAD(P)H dehydrogenase (quinone): FK004_13385; NAD(P)H dehydrogenase (quinone): FK004_05220.
- Phylloquinol <=> Phylloquinone. Phylloquinone + NADH + H+ <=> Phylloquinol + NAD+ (R03816, EC 1.6.5.2). Catalysed by NAD(P)H dehydrogenase (quinone): FK004_13385; NAD(P)H dehydrogenase (quinone): FK004_05220.
- L-Valine <=> 3-Methyl-2-oxobutanoic acid. L-Valine + H2O + NAD+ <=> 3-Methyl-2-oxobutanoic acid + Ammonia + NADH + H+ (R01434, EC 1.4.1.9). Catalysed by leucine dehydrogenase: FK004_11170.
- L-Isoleucine <=> (S)-3-Methyl-2-oxopentanoic acid. L-Isoleucine + NAD+ + H2O <=> (S)-3-Methyl-2-oxopentanoic acid + Ammonia + NADH + H+ (R02196, EC 1.4.1.9). Catalysed by leucine dehydrogenase: FK004_11170.
- 2-Oxoglutarate <=> Succinyl-CoA. 2-Oxoglutarate + CoA + NAD+ <=> Succinyl-CoA + CO2 + NADH + H+ (R08549, EC 1.2.1.105). Catalysed by 2-oxoglutarate dehydrogenase E1 component: FK004_06450; dihydrolipoyl dehydrogenase: FK004_13025, FK004_16150; 2-oxoglutarate dehydrogenase E2 component (dihydrolipoamide succinyltransferase): FK004_06455, FK004_17395.
- N-Acetyl-L-glutamate <=> N-Acetyl-L-glutamate 5-phosphate. ATP + N-Acetyl-L-glutamate <=> ADP + N-Acetyl-L-glutamate 5-phosphate (R02649, EC 2.7.2.8). Catalysed by acetylglutamate kinase: FK004_15295.
- Uroporphyrinogen I <=> Coproporphyrinogen I. Uroporphyrinogen I <=> Coproporphyrinogen I + 4 CO2 (R04972, EC 4.1.1.37). Catalysed by uroporphyrinogen decarboxylase: FK004_04980.
- Protoporphyrin <=> Magnesium protoporphyrin. ATP + Protoporphyrin + Magnesium cation + H2O <=> ADP + Orthophosphate + Magnesium protoporphyrin + 2 H+ (R03877, EC 6.6.1.1). Catalysed by magnesium chelatase subunit I: FK004_15135.
- Heme <=> Heme O. Heme + H2O + trans,trans-Farnesyl diphosphate <=> Heme O + Diphosphate (R07411, EC 2.5.1.141). Catalysed by heme o synthase: FK004_01705.
- Heme O <=> Heme A. Heme O + H2O + 2 Acceptor <=> Heme A + 2 Reduced acceptor (R07412, EC 1.17.99.9). Catalysed by heme a synthase: FK004_12180.
- 3-Phospho-D-glycerate <=> 3-Phospho-D-glyceroyl phosphate. ATP + 3-Phospho-D-glycerate <=> ADP + 3-Phospho-D-glyceroyl phosphate (R01512, EC 2.7.2.3). Catalysed by phosphoglycerate kinase: FK004_04290.
- 3-Phospho-D-glycerate <=> 3-Phosphonooxypyruvate. 3-Phospho-D-glycerate + NAD+ <=> 3-Phosphonooxypyruvate + NADH + H+ (R01513, EC 1.1.1.95). Catalysed by D-3-phosphoglycerate dehydrogenase / 2-oxoglutarate reductase: FK004_05820, FK004_13870, FK004_16280.
- L-Serine <=> Pyruvate. L-Serine <=> Pyruvate + Ammonia (R00220, EC 4.3.1.17). Catalysed by L-serine dehydratase: FK004_13245.
- O-Phospho-L-serine <=> 3-Phosphonooxypyruvate. O-Phospho-L-serine + 2-Oxoglutarate <=> 3-Phosphonooxypyruvate + L-Glutamate (R04173, EC 2.6.1.52). Catalysed by phosphoserine aminotransferase: FK004_16275.
- L-Serine <=> L-Cysteine. L-Serine + Hydrogen sulfide <=> L-Cysteine + H2O (R00891, EC 4.2.1.22). Catalysed by cystathionine beta-synthase: FK004_00225, FK004_14410.
- L-Serine <=> L-Cystathionine. L-Serine + L-Homocysteine <=> L-Cystathionine + H2O (R01290, EC 4.2.1.22). Catalysed by cystathionine beta-synthase: FK004_00225, FK004_14410.
- L-Cystathionine <=> L-Cysteine. L-Cystathionine + H2O <=> L-Cysteine + Ammonia + 2-Oxobutanoate (R01001, EC 4.4.1.1). Catalysed by cystathionine gamma-lyase: FK004_03850; cystathionine gamma-lyase / homocysteine desulfhydrase: FK004_10650.
- L-Homocysteine <=> L-Methionine. 5-Methyltetrahydrofolate + L-Homocysteine <=> Tetrahydrofolate + L-Methionine (R00946, EC 2.1.1.13). Catalysed by 5-methyltetrahydrofolate--homocysteine methyltransferase: FK004_07895, FK004_07900.
- 2-Oxo-5-methylthiopentanoic acid <=> Homomethionine. 2-Oxo-5-methylthiopentanoic acid + L-Amino acid <=> Homomethionine + 2-Oxo acid (R08622, EC 2.6.1.-). Catalysed by branched-chain amino acid aminotransferase: FK004_11880, FK004_19120.
- 2-Phospho-D-glycerate <=> Phosphoenolpyruvate. 2-Phospho-D-glycerate <=> Phosphoenolpyruvate + H2O (R00658, EC 4.2.1.11). Catalysed by enolase 1/2/3: FK004_08860.
- 2-Phospho-D-glycerate <=> 3-Phospho-D-glycerate (R01518, EC 5.4.2.12). Catalysed by 2,3-bisphosphoglycerate-independent phosphoglycerate mutase: FK004_01325.
- Ammonia <=> L-Glutamine. L-Glutamine + H2O <=> L-Glutamate + Ammonia (R00256, EC 6.3.5.5). Catalysed by carbamoyl-phosphate synthase large subunit: FK004_18905; carbamoyl-phosphate synthase small subunit: FK004_08855.
- L-Proline <=> (S)-1-Pyrroline-5-carboxylate. L-Proline + Quinone <=> (S)-1-Pyrroline-5-carboxylate + Hydroquinone (R01253, EC 1.5.5.2). Catalysed by proline dehydrogenase: FK004_17780.
- Links D-Glyceraldehyde and D-Glycerate. D-Glyceraldehyde + NAD+ + H2O <=> D-Glycerate + NADH + H+ (R01752, EC 1.2.1.3). Catalysed by aldehyde dehydrogenase (NAD+): FK004_15620.
- CDP-diacylglycerol <=> Phosphatidylserine. CDP-diacylglycerol + L-Serine <=> CMP + Phosphatidylserine (R01800, EC 2.7.8.8). Catalysed by CDP-diacylglycerol---serine O-phosphatidyltransferase: FK004_09205.
- Phosphatidylserine <=> Phosphatidylethanolamine. Phosphatidylserine <=> Phosphatidylethanolamine + CO2 (R02055, EC 4.1.1.65). Catalysed by phosphatidylserine decarboxylase: FK004_17030.
- Phosphatidate <=> CDP-diacylglycerol. CTP + Phosphatidate <=> Diphosphate + CDP-diacylglycerol (R01799, EC 2.7.7.41). Catalysed by phosphatidate cytidylyltransferase: FK004_17025.
- Phosphatidate <=> 1-Acyl-sn-glycerol 3-phosphate. Phosphatidate + CoA <=> 1-Acyl-sn-glycerol 3-phosphate + Acyl-CoA (R02241, EC 2.3.1.51). Catalysed by 1-acyl-sn-glycerol-3-phosphate acyltransferase: FK004_04920, FK004_05040.
- 1,2-Diacyl-sn-glycerol <=> Phosphatidate. ATP + 1,2-Diacyl-sn-glycerol <=> ADP + Phosphatidate (R02240, EC 2.7.1.107). Catalysed by diacylglycerol kinase (ATP): FK004_12975; diacylglycerol kinase (ATP): FK004_00550, FK004_14105.
- Phosphatidylcholine <=> (9Z,12Z,15Z)-Octadecatrienoic acid. Phosphatidylcholine + H2O <=> 1-Acyl-sn-glycero-3-phosphocholine + (9Z,12Z,15Z)-Octadecatrienoic acid (R07859, EC 3.1.1.4). Catalysed by phospholipase A1/A2: FK004_14380.
- Phosphatidylcholine <=> (9Z,12Z,15Z)-Octadecatrienoic acid. Phosphatidylcholine + H2O <=> 2-Acyl-sn-glycero-3-phosphocholine + (9Z,12Z,15Z)-Octadecatrienoic acid (R07860, EC 3.1.1.32). Catalysed by phospholipase A1/A2: FK004_14380.
- ADP <=> ATP. ATP + NDP <=> ADP + Nucleoside triphosphate (R00331, EC 2.7.4.6). Catalysed by nucleoside-diphosphate kinase: FK004_17325.
- L-Ornithine <=> L-Glutamate 5-semialdehyde. L-Ornithine + 2-Oxoglutarate <=> L-Glutamate 5-semialdehyde + L-Glutamate (R00667, EC 2.6.1.13). Catalysed by ornithine--oxo-acid transaminase: FK004_15725.
- N-Acetyl-L-glutamate 5-semialdehyde <=> N-Acetyl-L-glutamate 5-phosphate. N-Acetyl-L-glutamate 5-semialdehyde + Orthophosphate + NADP+ <=> N-Acetyl-L-glutamate 5-phosphate + NADPH + H+ (R03443, EC 1.2.1.38). Catalysed by N-acetyl-gamma-glutamyl-phosphate reductase: FK004_15280.
- S-Adenosylmethioninamine + Putrescine <=> Spermidine. S-Adenosylmethioninamine + Putrescine <=> 5'-Methylthioadenosine + Spermidine (R01920, EC 2.5.1.16). Catalysed by spermidine synthase: FK004_17845.
- sn-Glycerol 3-phosphate <=> Glycerone phosphate. sn-Glycerol 3-phosphate + NAD+ <=> Glycerone phosphate + NADH + H+ (R00842, EC 1.1.1.94). Catalysed by glycerol-3-phosphate dehydrogenase (NAD(P)+): FK004_03890.
- sn-Glycerol 3-phosphate <=> Glycerone phosphate. sn-Glycerol 3-phosphate + NADP+ <=> Glycerone phosphate + NADPH + H+ (R00844, EC 1.1.1.94). Catalysed by glycerol-3-phosphate dehydrogenase (NAD(P)+): FK004_03890.
- D-Ribulose 5-phosphate <=> D-Xylulose 5-phosphate (R01529, EC 5.1.3.1). Catalysed by ribulose-phosphate 3-epimerase: FK004_01060.
- 2-Polyprenyl-6-methoxy-1,4-benzoquinone <=> 2-Polyprenyl-3-methyl-6-methoxy-1,4-benzoquinone. 2-Polyprenyl-6-methoxy-1,4-benzoquinone + S-Adenosyl-L-methionine <=> 2-Polyprenyl-3-methyl-6-methoxy-1,4-benzoquinone + S-Adenosyl-L-homocysteine (R08774). Catalysed by demethylmenaquinone methyltransferase / 2-methoxy-6-polyprenyl-1,4-benzoquinol methylase: FK004_07790.
- D-Fructose 6-phosphate <=> D-Fructose 1,6-bisphosphate. ATP + D-Fructose 6-phosphate <=> ADP + D-Fructose 1,6-bisphosphate (R00756, EC 2.7.1.11). Catalysed by 6-phosphofructokinase 1: FK004_14955.
- D-Fructose 1,6-bisphosphate <=> Glycerone phosphate + D-Glyceraldehyde 3-phosphate (R01068, EC 4.1.2.13). Catalysed by fructose-bisphosphate aldolase, class II: FK004_07770; fructose-bisphosphate aldolase, class I: FK004_11455.
- D-Glyceraldehyde 3-phosphate <=> Glycerone phosphate (R01015, EC 5.3.1.1). Catalysed by triosephosphate isomerase (TIM): FK004_16520.
- D-Glyceraldehyde 3-phosphate <=> 3-Phospho-D-glyceroyl phosphate. D-Glyceraldehyde 3-phosphate + Orthophosphate + NAD+ <=> 3-Phospho-D-glyceroyl phosphate + NADH + H+ (R01061, EC 1.2.1.12). Catalysed by glyceraldehyde 3-phosphate dehydrogenase (phosphorylating): FK004_00055, FK004_09510, FK004_14950.
- D-Glyceraldehyde 3-phosphate + D-Fructose 6-phosphate <=> D-Erythrose 4-phosphate + D-Xylulose 5-phosphate. D-Fructose 6-phosphate + D-Glyceraldehyde 3-phosphate <=> D-Erythrose 4-phosphate + D-Xylulose 5-phosphate (R01067, EC 2.2.1.1). Catalysed by transketolase: FK004_18605, FK004_18610.
- D-Glyceraldehyde 3-phosphate + Sedoheptulose 7-phosphate <=> D-Xylulose 5-phosphate + D-Ribose 5-phosphate. Sedoheptulose 7-phosphate + D-Glyceraldehyde 3-phosphate <=> D-Ribose 5-phosphate + D-Xylulose 5-phosphate (R01641, EC 2.2.1.1). Catalysed by transketolase: FK004_18605, FK004_18610.
- D-Ribose 5-phosphate <=> 5-Phospho-alpha-D-ribose 1-diphosphate. ATP + D-Ribose 5-phosphate <=> AMP + 5-Phospho-alpha-D-ribose 1-diphosphate (R01049, EC 2.7.6.1). Catalysed by ribose-phosphate pyrophosphokinase: FK004_06200, FK004_17420.
- D-Ribose 5-phosphate <=> D-Ribulose 5-phosphate (R01056, EC 5.3.1.6). Catalysed by ribose 5-phosphate isomerase B: FK004_04580.
- D-Glyceraldehyde 3-phosphate + Sedoheptulose 7-phosphate <=> D-Erythrose 4-phosphate + D-Fructose 6-phosphate. Sedoheptulose 7-phosphate + D-Glyceraldehyde 3-phosphate <=> D-Erythrose 4-phosphate + D-Fructose 6-phosphate (R08575, EC 2.2.1.2). Catalysed by transaldolase: FK004_13310.
- D-Fructose 6-phosphate <=> D-Fructose 1,6-bisphosphate. D-Fructose 1,6-bisphosphate + H2O <=> D-Fructose 6-phosphate + Orthophosphate (R00762, EC 3.1.3.11). Catalysed by fructose-1,6-bisphosphatase I: FK004_02375.
- 2-Oxoadipate <=> Glutaryl-CoA. 2-Oxoadipate + CoA + NAD+ <=> Glutaryl-CoA + CO2 + NADH + H+ (R01933, EC 1.2.1.-). Catalysed by dihydrolipoyl dehydrogenase: FK004_13025, FK004_16150; 2-oxoglutarate dehydrogenase E2 component (dihydrolipoamide succinyltransferase): FK004_06455, FK004_17395.
- Glutaryl-CoA <=> Crotonoyl-CoA. Glutaryl-CoA + Electron-transferring flavoprotein <=> Crotonoyl-CoA + Reduced electron-transferring flavoprotein + CO2 (R02488, EC 1.3.8.6). Catalysed by glutaryl-CoA dehydrogenase: FK004_06995, FK004_18345.
- Indole <=> L-Tryptophan. L-Serine + Indole <=> L-Tryptophan + H2O (R00674, EC 4.2.1.20). Catalysed by tryptophan synthase alpha chain: FK004_16920; tryptophan synthase beta chain: FK004_16915.
- L-Arginine <=> Agmatine. L-Arginine <=> Agmatine + CO2 (R00566, EC 4.1.1.19). Catalysed by arginine decarboxylase: FK004_17795.
- Agmatine <=> Putrescine. Agmatine + H2O <=> Putrescine + Urea (R01157, EC 3.5.3.11). Catalysed by agmatinase: FK004_07980.
- Prephenate <=> 3-(4-Hydroxyphenyl)pyruvate. Prephenate + NAD+ <=> 3-(4-Hydroxyphenyl)pyruvate + CO2 + NADH + H+ (R01728, EC 1.3.1.12). Catalysed by prephenate dehydrogenase: FK004_07930.
- Isocitrate <=> Oxalosuccinate. Isocitrate + NADP+ <=> Oxalosuccinate + NADPH + H+ (R01899, EC 1.1.1.42). Catalysed by isocitrate dehydrogenase: FK004_10760.
- Oxalosuccinate <=> 2-Oxoglutarate. Oxalosuccinate <=> 2-Oxoglutarate + CO2 (R00268, EC 1.1.1.42). Catalysed by isocitrate dehydrogenase: FK004_10760.
- (S)-Malate <=> Oxaloacetate. (S)-Malate + Quinone <=> Oxaloacetate + Hydroquinone (R00361, EC 1.1.5.4). Catalysed by malate dehydrogenase (quinone): FK004_14185, FK004_16480.
- (S)-Malate <=> Fumarate. (S)-Malate <=> Fumarate + H2O (R01082, EC 4.2.1.2). Catalysed by fumarate hydratase, class II: FK004_13755.
- D-Glucose 1-phosphate <=> alpha-D-Glucose 6-phosphate (R00959, EC 5.4.2.2). Catalysed by phosphoglucomutase: FK004_18990.
- alpha-D-Glucose 6-phosphate <=> beta-D-Glucose 6-phosphate (R02739, EC 5.3.1.9). Catalysed by glucose-6-phosphate isomerase: FK004_03515.
- D-Glucono-1,5-lactone 6-phosphate <=> 6-Phospho-D-gluconate. D-Glucono-1,5-lactone 6-phosphate + H2O <=> 6-Phospho-D-gluconate (R02035, EC 3.1.1.31). Catalysed by 6-phosphogluconolactonase: FK004_16395.
- alpha-D-Glucose 6-phosphate <=> beta-D-Fructose 6-phosphate (R02740, EC 5.3.1.9). Catalysed by glucose-6-phosphate isomerase: FK004_03515.
- alpha-D-Glucose 6-phosphate <=> D-Fructose 6-phosphate (R13199, EC 5.3.1.9). Catalysed by glucose-6-phosphate isomerase: FK004_03515.
- D-Glucose 1-phosphate <=> D-Glucose 6-phosphate (R08639, EC 5.4.2.2). Catalysed by phosphoglucomutase: FK004_18990.
- D-Glucose 6-phosphate <=> D-Fructose 6-phosphate (R00771, EC 5.3.1.9). Catalysed by glucose-6-phosphate isomerase: FK004_03515.
- Starch <=> Maltose + Dextrin. Starch <=> Dextrin + Maltose (R02112, EC 3.2.1.1). Catalysed by alpha-amylase: FK004_00180, FK004_07440.
- Maltodextrin <=> Maltose. Maltodextrin + H2O <=> Maltose (R11262, EC 3.2.1.1). Catalysed by alpha-amylase: FK004_00180, FK004_07440.
- Succinate <=> Succinyl-CoA. ATP + Succinate + CoA <=> ADP + Orthophosphate + Succinyl-CoA (R00405, EC 6.2.1.5). Catalysed by succinyl-CoA synthetase alpha subunit: FK004_13545; succinyl-CoA synthetase beta subunit: FK004_10720.
- Succinate <=> Fumarate. Quinone + Succinate <=> Hydroquinone + Fumarate (R02164, EC 1.3.5.1). Catalysed by succinate dehydrogenase flavoprotein subunit: sdhA (FK004_03325), sdhA (FK004_09835); succinate dehydrogenase iron-sulfur subunit: FK004_03320, FK004_09830; succinate dehydrogenase cytochrome b subunit: FK004_03330, FK004_09840.
- L-Threonine <=> Glycine. L-Threonine <=> Glycine + Acetaldehyde (R00751, EC 4.1.2.48). Catalysed by threonine aldolase: FK004_14395.
- Links Echinenone and 3'-Hydroxyechinenone. Echinenone + 2 Reduced ferredoxin + H+ + Oxygen <=> 3'-Hydroxyechinenone + 2 Oxidized ferredoxin + H2O (R07561, EC 1.14.15.24). Catalysed by beta-carotene 3-hydroxylase: FK004_18780.
- Links 3'-Hydroxyechinenone and Adonixanthin. 3'-Hydroxyechinenone + 2 Reduced ferredoxin + H+ + Oxygen <=> Adonixanthin + 2 Oxidized ferredoxin + H2O (R07569, EC 1.14.15.24). Catalysed by beta-carotene 3-hydroxylase: FK004_18780.
- Echinenone <=> 3-Hydroxyechinenone. Echinenone + 2 Reduced ferredoxin + H+ + Oxygen <=> 3-Hydroxyechinenone + 2 Oxidized ferredoxin + H2O (R07562, EC 1.14.15.24). Catalysed by beta-carotene 3-hydroxylase: FK004_18780.
- 3-Hydroxyechinenone <=> Adonixanthin. 3-Hydroxyechinenone + 2 Reduced ferredoxin + H+ + Oxygen <=> Adonixanthin + 2 Oxidized ferredoxin + H2O (R07570, EC 1.14.15.24). Catalysed by beta-carotene 3-hydroxylase: FK004_18780.
- Penicillin <=> Penicilloic acid. Penicillin + H2O <=> Penicilloic acid (R06363, EC 3.5.2.6). Catalysed by beta-lactamase class A: FK004_00775, FK004_15580.
- Fe-coproporphyrin III <=> Coproporphyrin III. Fe-coproporphyrin III + 2 H+ <=> Coproporphyrin III + Fe2+ (R11329, EC 4.99.1.9). Catalysed by protoporphyrin/coproporphyrin ferrochelatase: FK004_05005.
- Aminofructose 6-phosphate <=> Iminoerythrose 4-phosphate. Aminofructose 6-phosphate + D-Ribose 5-phosphate <=> Iminoerythrose 4-phosphate + Sedoheptulose 7-phosphate (R06590, EC 2.2.1.1). Catalysed by transketolase: FK004_18605, FK004_18610.
- AMP <=> ADP. ATP + AMP <=> 2 ADP (R00127, EC 2.7.4.3). Catalysed by adenylate kinase: FK004_08570.
- IMP <=> 1-(5'-Phosphoribosyl)-5-formamido-4-imidazolecarboxamide. IMP + H2O <=> 1-(5'-Phosphoribosyl)-5-formamido-4-imidazolecarboxamide (R01127, EC 3.5.4.10). Catalysed by phosphoribosylaminoimidazolecarboxamide formyltransferase / IMP cyclohydrolase: FK004_07750.
- IMP <=> Xanthosine 5'-phosphate. IMP + NAD+ + H2O <=> Xanthosine 5'-phosphate + NADH + H+ (R01130, EC 1.1.1.205). Catalysed by IMP dehydrogenase: FK004_11240.
- Xanthosine 5'-phosphate <=> Xanthine. Xanthosine 5'-phosphate + Diphosphate <=> Xanthine + 5-Phospho-alpha-D-ribose 1-diphosphate (R02142, EC 2.4.2.8). Catalysed by hypoxanthine phosphoribosyltransferase: FK004_08565.
- Xanthosine 5'-phosphate <=> Xanthosine. Xanthosine 5'-phosphate + H2O <=> Xanthosine + Orthophosphate (R02719, EC 3.1.3.5). Catalysed by 5'-nucleotidase: FK004_14650, FK004_15935; 5'/3'-nucleotidase: FK004_07700.
- Xanthosine <=> Xanthine. Xanthosine + Orthophosphate <=> Xanthine + alpha-D-Ribose 1-phosphate (R02297, EC 2.4.2.1). Catalysed by purine-nucleoside phosphorylase: FK004_09430.
- L-Asparagine <=> L-Aspartate. L-Asparagine + H2O <=> L-Aspartate + Ammonia (R00485, EC 3.5.1.1). Catalysed by L-asparaginase: FK004_06475, ansB (FK004_15565); L-asparaginase / beta-aspartyl-peptidase: FK004_18480.
- Sulfate <=> Adenylyl sulfate. ATP + Sulfate <=> Diphosphate + Adenylyl sulfate (R00529, EC 2.7.7.4). Catalysed by sulfate adenylyltransferase subunit 1: FK004_08900; sulfate adenylyltransferase subunit 2: FK004_08895.
- L-Asparagine <=> L-Aspartate. ATP + L-Aspartate + L-Glutamine + H2O <=> AMP + Diphosphate + L-Asparagine + L-Glutamate (R00578, EC 6.3.5.4). Catalysed by asparagine synthase (glutamine-hydrolysing): FK004_17125.
- N-Acetylornithine <=> L-Ornithine. N-Acetylornithine + H2O <=> Acetate + L-Ornithine (R00669, EC 3.5.1.16). Catalysed by acetylornithine deacetylase: FK004_15300.
- Ethanol <=> Acetaldehyde. Ethanol + NADP+ <=> Acetaldehyde + NADPH + H+ (R00746, EC 1.1.1.2). Catalysed by alcohol dehydrogenase (NADP+): FK004_12015.
- 5-Phosphoribosylamine <=> 5-Phospho-alpha-D-ribose 1-diphosphate. 5-Phosphoribosylamine + Diphosphate + L-Glutamate <=> L-Glutamine + 5-Phospho-alpha-D-ribose 1-diphosphate + H2O (R01072, EC 2.4.2.14). Catalysed by amidophosphoribosyltransferase: FK004_03375.
- L-Leucine <=> 4-Methyl-2-oxopentanoate. L-Leucine + H2O + NAD+ <=> 4-Methyl-2-oxopentanoate + Ammonia + NADH + H+ (R01088, EC 1.4.1.9). Catalysed by leucine dehydrogenase: FK004_11170.
- L-Leucine <=> 4-Methyl-2-oxopentanoate. L-Leucine + 2-Oxoglutarate <=> 4-Methyl-2-oxopentanoate + L-Glutamate (R01090, EC 2.6.1.42). Catalysed by branched-chain amino acid aminotransferase: FK004_11880, FK004_19120.
- Butanoyl-CoA <=> Crotonoyl-CoA. Butanoyl-CoA + NAD+ <=> Crotonoyl-CoA + NADH + H+ (R01171, EC 1.3.1.44). Catalysed by enoyl-[acyl-carrier protein] reductase / trans-2-enoyl-CoA reductase (NAD+): FK004_15885.
- N-Acetylornithine <=> N-Acetyl-L-glutamate 5-semialdehyde. N-Acetylornithine + 2-Oxoglutarate <=> N-Acetyl-L-glutamate 5-semialdehyde + L-Glutamate (R02283, EC 2.6.1.11). Catalysed by acetylornithine/N-succinyldiaminopimelate aminotransferase: FK004_10915, FK004_15285.
- Prunasin <=> Mandelonitrile. Prunasin + H2O <=> Mandelonitrile + D-Glucose (R02558, EC 3.2.1.21). Catalysed by beta-glucosidase: FK004_12425, FK004_12435, FK004_15385, FK004_16565, FK004_16650, FK004_17295.
- Prunasin <=> Amygdalin. Prunasin + D-Glucose <=> Amygdalin + H2O (R02985, EC 3.2.1.21). Catalysed by beta-glucosidase: FK004_12425, FK004_12435, FK004_15385, FK004_16565, FK004_16650, FK004_17295.
- (S)-3-Hydroxybutanoyl-CoA <=> Crotonoyl-CoA. (S)-3-Hydroxybutanoyl-CoA <=> Crotonoyl-CoA + H2O (R03026, EC 4.2.1.150). Catalysed by short-chain-enoyl-CoA hydratase: FK004_05025.
- 5-Phosphoribosylamine <=> 5'-Phosphoribosylglycinamide. ATP + 5-Phosphoribosylamine + Glycine <=> ADP + Orthophosphate + 5'-Phosphoribosylglycinamide (R04144, EC 6.3.4.13). Catalysed by phosphoribosylamine---glycine ligase: FK004_04685.
- 5'-Phosphoribosylglycinamide <=> 5'-Phosphoribosyl-N-formylglycinamide. 10-Formyltetrahydrofolate + 5'-Phosphoribosylglycinamide <=> Tetrahydrofolate + 5'-Phosphoribosyl-N-formylglycinamide (R04325, EC 2.1.2.2). Catalysed by phosphoribosylglycinamide formyltransferase 1: FK004_03390.
- 5'-Phosphoribosyl-N-formylglycinamide <=> 2-(Formamido)-N1-(5'-phosphoribosyl)acetamidine. ATP + 5'-Phosphoribosyl-N-formylglycinamide + L-Glutamine + H2O <=> ADP + Orthophosphate + 2-(Formamido)-N1-(5'-phosphoribosyl)acetamidine + L-Glutamate (R04463, EC 6.3.5.3). Catalysed by phosphoribosylformylglycinamidine synthase: FK004_12295.
- 2-(Formamido)-N1-(5'-phosphoribosyl)acetamidine <=> Aminoimidazole ribotide. ATP + 2-(Formamido)-N1-(5'-phosphoribosyl)acetamidine <=> ADP + Orthophosphate + Aminoimidazole ribotide (R04208, EC 6.3.3.1). Catalysed by phosphoribosylformylglycinamidine cyclo-ligase: FK004_10470.
- Aminoimidazole ribotide <=> 5-Carboxyamino-1-(5-phospho-D-ribosyl)imidazole. ATP + Aminoimidazole ribotide + HCO3- <=> ADP + Orthophosphate + 5-Carboxyamino-1-(5-phospho-D-ribosyl)imidazole (R07404, EC 6.3.4.18). Catalysed by 5-(carboxyamino)imidazole ribonucleotide synthase: FK004_08320.
- 5-Carboxyamino-1-(5-phospho-D-ribosyl)imidazole <=> 1-(5-Phospho-D-ribosyl)-5-amino-4-imidazolecarboxylate (R07405, EC 5.4.99.18). Catalysed by 5-(carboxyamino)imidazole ribonucleotide mutase: FK004_08315.
- 1-(5-Phospho-D-ribosyl)-5-amino-4-imidazolecarboxylate <=> 1-(5'-Phosphoribosyl)-5-amino-4-(N-succinocarboxamide)-imidazole. ATP + 1-(5-Phospho-D-ribosyl)-5-amino-4-imidazolecarboxylate + L-Aspartate <=> ADP + Orthophosphate + 1-(5'-Phosphoribosyl)-5-amino-4-(N-succinocarboxamide)-imidazole (R04591, EC 6.3.2.6). Catalysed by phosphoribosylaminoimidazole-succinocarboxamide synthase: FK004_10060.
- 1-(5'-Phosphoribosyl)-5-amino-4-(N-succinocarboxamide)-imidazole <=> 1-(5'-Phosphoribosyl)-5-amino-4-imidazolecarboxamide. 1-(5'-Phosphoribosyl)-5-amino-4-(N-succinocarboxamide)-imidazole <=> Fumarate + 1-(5'-Phosphoribosyl)-5-amino-4-imidazolecarboxamide (R04559, EC 4.3.2.2). Catalysed by adenylosuccinate lyase: FK004_11250.
- 1-(5'-Phosphoribosyl)-5-amino-4-imidazolecarboxamide <=> 1-(5'-Phosphoribosyl)-5-formamido-4-imidazolecarboxamide. 10-Formyltetrahydrofolate + 1-(5'-Phosphoribosyl)-5-amino-4-imidazolecarboxamide <=> Tetrahydrofolate + 1-(5'-Phosphoribosyl)-5-formamido-4-imidazolecarboxamide (R04560, EC 2.1.2.3). Catalysed by phosphoribosylaminoimidazolecarboxamide formyltransferase / IMP cyclohydrolase: FK004_07750.
- 5'-Phosphoribosylglycinamide <=> 5'-Phosphoribosyl-N-formylglycinamide. Formate + ATP + 5'-Phosphoribosylglycinamide <=> ADP + Orthophosphate + 5'-Phosphoribosyl-N-formylglycinamide (R06974, EC 6.3.1.21). Catalysed by phosphoribosylglycinamide formyltransferase 2: FK004_01395.
- 2-Octaprenyl-6-methoxy-1,4-benzoquinone <=> 2-Octaprenyl-3-methyl-6-methoxy-1,4-benzoquinone. 2-Octaprenyl-6-methoxy-1,4-benzoquinone + S-Adenosyl-L-methionine <=> 2-Octaprenyl-3-methyl-6-methoxy-1,4-benzoquinone + S-Adenosyl-L-homocysteine (R04990). Catalysed by demethylmenaquinone methyltransferase / 2-methoxy-6-polyprenyl-1,4-benzoquinol methylase: FK004_07790.
- UDP-glucose <=> Amylose. UDP-glucose + Amylose <=> UDP + Amylose (R00292, EC 2.4.1.11). Catalysed by glycogen synthase: FK004_09155.
- UDP-glucose <=> alpha,alpha'-Trehalose 6-phosphate. UDP-glucose + alpha-D-Glucose 6-phosphate <=> UDP + alpha,alpha'-Trehalose 6-phosphate (R02737, EC 2.4.1.15). Catalysed by trehalose 6-phosphate synthase/phosphatase: FK004_03780.
- alpha,alpha'-Trehalose 6-phosphate <=> alpha,alpha-Trehalose. alpha,alpha'-Trehalose 6-phosphate + H2O <=> alpha,alpha-Trehalose + Orthophosphate (R02778, EC 3.1.3.12). Catalysed by trehalose 6-phosphate synthase/phosphatase: FK004_03780.
- (S)-3-Methyl-2-oxopentanoic acid + Enzyme N6-(lipoyl)lysine <=> [Dihydrolipoyllysine-residue (2-methylpropanoyl)transferase] S-(2-methylbutanoyl)dihydrolipoyllysine + CO2 (R04225, EC 1.2.4.4). Catalysed by 2-oxoisovalerate dehydrogenase E1 component: FK004_14795.
- Prephytoene diphosphate <=> all-trans-Phytoene + Diphosphate (R07270, EC 2.5.1.32). Catalysed by 15-cis-phytoene synthase: FK004_18785.
- Enzyme N6-(dihydrolipoyl)lysine + NAD+ <=> Enzyme N6-(lipoyl)lysine + NADH + H+ (R07618, EC 1.8.1.4). Catalysed by dihydrolipoyl dehydrogenase: FK004_13025, FK004_16150.

Modules complete in this genome:
- Lysine biosynthesis, DAP aminotransferase pathway, aspartate => lysine (M00527)
- Cysteine biosynthesis, serine => cysteine (M00021)
- Tryptophan biosynthesis, chorismate => tryptophan (M00023)
- Riboflavin biosynthesis, plants and bacteria, GTP => riboflavin/FMN/FAD (M00125)
- C10-C20 isoprenoid biosynthesis, bacteria (M00364)
- Histidine biosynthesis, PRPP => histidine (M00026)
- Threonine biosynthesis, aspartate => homoserine => threonine (M00018)
- Heme biosynthesis, plants and bacteria, glutamate => heme (M00121)
- Lycopene biosynthesis, geranylgeranyl-PP => lycopene (M00097)
- dTDP-L-Rha biosynthesis, Glc-1P => dTDP-L-Rha (M00793)
- Zeaxanthin biosynthesis, lycopene => beta-carotene => zeaxanthin (M01045)
